One subsystem of 1292.160 (emmamglass/PATHGENN), a genome-scale metabolic model of Staphylococcus warneri: 4 reactions and 4 genes.
The model file names no subsystems; reactions are grouped by the subsystem or pathway that their identifiers have in BiGG, VMH, KEGG or MetaCyc, so a group may be only a fragment of its pathway.
The model names genes by KEGG entries, such as sgl:SG1466. These are probably homologs, not this organism's own genes.

1. 7,8-Diaminononanoate:carbon-dioxide cyclo-ligase, EC 6.3.3.3
   7-8-Diaminononanoate + ATP + CO2 -> Dethiobiotin + ADP + Phosphate + 3 H+  (cytosol)
   Genes: sgl:SG1466

2. Biotin:CoA ligase (AMP-forming), EC 6.2.1.11, 6.3.4.10, 6.3.4.11
   BIOT + ATP -> Biotinyl-5-AMP + PPi  (cytosol)
   Genes: wci:WS105_0555 or sdo:SD1155_09405

3. Biotinyl-5'-AMP:apo-[carboxylase] ligase (AMP-forming), EC 6.3.4.10, 6.3.4.11, 6.3.4.15
   Apo-[carboxylase] + Biotinyl-5-AMP <-> AMP + 2 H+ + Holo-[carboxylase]  (cytosol)
   Genes: wci:WS105_0555 or sdo:SD1155_09405

4. S-Adenosyl-L-Methionine:Malonyl-Coa O-Methyltransferase, EC 2.1.1.197
   S-Adenosyl-L-methionine + Malonyl-CoA <-> Malonyl-CoA methyl ester + S-Adenosyl-homocysteine  (cytosol)
   Genes: tti:THITH_16530

Subsystem: Biotin metabolism